One subsystem of AGORA 1.03 Lactobacillus coleohominis 101-4-CHN, a genome-scale metabolic model of Lactobacillus coleohominis 101-4-CHN: 9 reactions and 11 genes.

1. L-arabinitol:NADP oxidoreductase
   L-arabinitol + NADP+ <=> L-arabinose + H+ + NADPH  (cytosol)
   Genes: g.2455.peg.739 or g.2455.peg.709 or g.2455.peg.769 or g.2455.peg.341

2. 2-dehydro-3-deoxygluconokinase, EC 2.7.1.178, 2.7.1.45
   2-Dehydro-3-deoxy-D-gluconate + ATP => 2-Dehydro-3-deoxy-D-gluconate 6-phosphate + ADP + H+  (cytosol)
   Genes: g.2455.peg.522

3. glucuronate isomerase (D-glucuronate), EC 5.3.1.12
   D-glucuronate <=> D-Fructuronate  (cytosol)
   Genes: g.2455.peg.528

4. Mannonate oxidoreductase, EC 1.1.1.57
   D-Mannonate + NAD+ <=> D-Fructuronate + H+ + NADH  (cytosol)
   Genes: g.2455.peg.1666

5. glucuronate isomerase (D-galacturonate), EC 5.3.1.12
   D-Galacturonate <=> D-Tagaturonate  (cytosol)
   Genes: g.2455.peg.528

6. L-ribulose-5-phosphate 3-epimerase
   L-Ribulose 5-phosphate <=> L-Xylulose 5-phosphate  (cytosol)
   Genes: 575594.3.peg.429

7. L-ribulose-phosphate 4-epimerase, EC 5.1.3.4
   L-Ribulose 5-phosphate <=> D-xylulose 5-phosphate(2-)  (cytosol)
   Genes: g.2455.peg.1326

8. Rhamnulose-1-phosphate aldolase (xylulose-1-phosphate)
   L-Xylulose 1-phosphate => Dihydroxyacetone phosphate + glycolaldehyde  (cytosol)
   Genes: g.2455.peg.1472

9. xylose isomerase, EC 5.3.1.5
   aldehydo-D-xylose <=> D-xylulose  (cytosol)
   Genes: g.2455.peg.128

Genes: g.2455.peg.739, g.2455.peg.709, g.2455.peg.769, g.2455.peg.341, g.2455.peg.522, g.2455.peg.528, g.2455.peg.1666, 575594.3.peg.429, g.2455.peg.1326, g.2455.peg.1472, g.2455.peg.128

Subsystem: Pentose and glucuronate interconversions